One subsystem of Generated by homology with MetaCyc database (JunGeng/Microbiota-D3), a genome-scale metabolic model of Pyramidobacter piscolens W5455: 3 reactions and 5 genes.

- acetate + ATP <=> acetyl phosphate + ADP in the system. acetate kinase (EC 2.7.2.1), encoded by MWL86_RS09415 [WP_009164747.1].
- H2 + 2 Oxidized-ferredoxins <=> 2 H+ + 2 Reduced-ferredoxins in the system. Fe hydrogenase;Ech hydrogenase (EC 1.12.7.2), encoded by MWL86_RS10460 [WP_009164177.1] or MWL86_RS10450 [WP_009164179.1] or MWL86_RS10435 [WP_009164182.1].
- acetyl-CoA + formate <=> CoA + pyruvate in the system. pyruvate formate-lyase;pyruvate formate lyase (EC 2.3.1.54), encoded by WP_040549986.1.

Subsystem: superpathway of fermentation (Chlamydomonas reinhardtii)